One subsystem of . (ModelSEED/MicrobiomeNotebooks), a genome-scale metabolic model of Bacteroides finegoldii DSM 17565: 6 reactions and 1 gene.
The model file names no subsystems; reactions are grouped by the subsystem or pathway that their identifiers have in BiGG, VMH, KEGG or MetaCyc, so a group may be only a fragment of its pathway.

1. (S)-Hydroxydecanoyl-CoA hydro-lyase, EC 4.2.1.17, 4.2.1.74
   (S)-Hydroxydecanoyl-CoA ⇌ H2O + (2E)-Decenoyl-CoA  (cytosol)
   Genes: DLBDDB_12375

2. (S)-3-Hydroxydodecanoyl-CoA hydro-lyase, EC 4.2.1.17, 4.2.1.74
   (S)-3-Hydroxydodecanoyl-CoA ⇌ H2O + (2E)-Dodecenoyl-CoA  (cytosol)
   Genes: DLBDDB_12375

3. (S)-3-Hydroxyhexadecanoyl-CoA hydro-lyase, EC 4.2.1.17, 4.2.1.74
   (S)-3-Hydroxyhexadecanoyl-CoA ⇌ H2O + (2E)-Hexadecenoyl-CoA  (cytosol)
   Genes: DLBDDB_12375

4. (S)-Hydroxyoctanoyl-CoA hydro-lyase, EC 4.2.1.17, 4.2.1.74
   (S)-Hydroxyoctanoyl-CoA ⇌ H2O + (2E)-Octenoyl-CoA  (cytosol)
   Genes: DLBDDB_12375

5. (S)-3-Hydroxytetradecanoyl-CoA hydro-lyase, EC 4.2.1.17, 4.2.1.74
   (S)-3-Hydroxytetradecanoyl-CoA ⇌ H2O + (2E)-Tetradecenoyl-CoA  (cytosol)
   Genes: DLBDDB_12375

6. (S)-Hydroxyhexanoyl-CoA hydro-lyase, EC 4.2.1.-, 4.2.1.17, 4.2.1.74
   (S)-Hydroxyhexanoyl-CoA ⇌ H2O + (2E)-Hexenoyl-CoA  (cytosol)
   Genes: DLBDDB_12375

Subsystem: Fatty acid elongation